Aromatic Compound degradation in an organism or community that the file does not name
Subsystem of SRR9222184.asm1 (Gibbons-Lab/2021_microbiome_course_data), a genome-scale metabolic model of an organism or community that the file does not name. It holds 6 reactions and 3 genes.
The model file names no subsystems; reactions are grouped by the subsystem or pathway that their identifiers have in BiGG, VMH, KEGG or MetaCyc, so a group may be only a fragment of its pathway.

1. Benzylsuccinate synthase, EC 4.1.99.11
   Fumarate + Toluene <-> Benzylsuccinate  (cytosol)
   Genes: k79_29_47

2. 2-[hydroxy(phenyl)methyl]-succinyl-CoA dehydrogenase
   (Hydroxymethylphenyl)succinyl-CoA + NAD+ <-> H+ + NADH + O-Succinylbenzoyl-CoA  (cytosol)
   Genes: k79_110_15 and k79_23_13

3. Benzoylsuccinyl-CoA thiolase
   CoA + 4 H+ + O-Succinylbenzoyl-CoA <-> Benzoyl-CoA + Succinyl-CoA  (cytosol)

4. 4-hydroxybenzaldehyde dehydrogenase, EC 1.2.1.28, 1.2.1.64
   4-Hydroxybenzaldehyde + H2O + NAD+ <-> 4-Hydroxybenzoate + 2 H+ + NADH  (cytosol)

5. Benzaldehyde dehydrogenase, EC 1.2.1.28, 1.2.1.29
   Benzaldehyde + H2O + NAD+ <-> Benzoate + 2 H+ + NADH  (cytosol)

6. Benzoate CoA ligase, EC 6.2.1.25
   ATP + Benzoate + CoA + 4 H+ -> AMP + Benzoyl-CoA + Diphosphate  (cytosol)

Genes: k79_29_47, k79_110_15, k79_23_13